Transport, periplasmatic in Escherichia coli str clone D i2 (part 3 of 6)
Subsystem of AGORA2 Escherichia coli str clone D i2, a genome-scale metabolic model of Escherichia coli str clone D i2, version 2.01. It holds 1128 reactions.

- cytosine [periplasm] + H+ [periplasm] -> cytosine [cytosol] + H+ [cytosol]. cytosine transport in via proton symport, periplasmatic, no gene assigned.
- crotonobetaine [extracellular space] <-> crotonobetaine [periplasm]. crotonobetaine diffusion extracellular to periplasm, no gene assigned.
- crotonobetaine [cytosol] -> crotonobetaine [periplasm]. Crotonobetaine transport, periplasmatic, no gene assigned.
- Cu2+ [extracellular space] <-> Cu2+ [periplasm]. Cu2+ diffusion extracellular to periplasm, no gene assigned.
- ATP [cytosol] + Cu2+ [periplasm] + H2O [cytosol] -> ADP [cytosol] + Cu2+ [cytosol] + H+ [cytosol] + phosphate [cytosol]. Copper transport via ABC system, periplasmatic, no gene assigned.
- ATP [cytosol] + Cu2+ [cytosol] + H2O [cytosol] -> ADP [cytosol] + Cu2+ [periplasm] + H+ [cytosol] + phosphate [cytosol]. Copper export via ATPase, periplasmatic, no gene assigned.
- cerivastatin-M1-glucuronide [extracellular space] <-> cerivastatin-M1-glucuronide [periplasm]. cerivastatin-M1-glucuronide diffusion extracellular to periplasm, no gene assigned.
- cerivastatin-M1-glucuronide [periplasm] + H+ [periplasm] -> cerivastatin-M1-glucuronide [cytosol] + H+ [cytosol]. Glucuronate transport in via proton symport cerivastatin-M1-glucuronide, periplasmatic, no gene assigned.
- cerivastatin-M23-glucuronide [extracellular space] <-> cerivastatin-M23-glucuronide [periplasm]. cerivastatin-M23-glucuronide diffusion extracellular to periplasm, no gene assigned.
- cerivastatin-M23-glucuronide [periplasm] + H+ [periplasm] -> cerivastatin-M23-glucuronide [cytosol] + H+ [cytosol]. Glucuronate transport in via proton symport cerivastatin-M23-glucuronide, periplasmatic, no gene assigned.
- Cytidine [extracellular space] <-> Cytidine [periplasm]. Cytidine diffusion extracellular to periplasm, no gene assigned.
- Cytidine [periplasm] + H+ [periplasm] <-> Cytidine [cytosol] + H+ [cytosol]. Cytidine Transport in via Proton Symport, Reversible, periplasmatic, no gene assigned.
- Deaminated Amiodarone Glucuronide (M14) [extracellular space] <-> Deaminated Amiodarone Glucuronide (M14) [periplasm]. Deaminated Amiodarone Glucuronide (M14) diffusion extracellular to periplasm, no gene assigned.
- Deaminated Amiodarone Glucuronide (M14) [periplasm] + H+ [periplasm] -> Deaminated Amiodarone Glucuronide (M14) [cytosol] + H+ [cytosol]. Glucuronate transport in via proton symport Deaminated Amiodarone Glucuronide (M14), periplasmatic, no gene assigned.
- Deaminated Amiodarone (M5) [cytosol] -> Deaminated Amiodarone (M5) [periplasm]. beta-glucuronidase reaction product export Deaminated Amiodarone (M5), periplasmatic, no gene assigned.
- Deaminated Amiodarone (M5) [extracellular space] <-> Deaminated Amiodarone (M5) [periplasm]. Deaminated Amiodarone (M5) diffusion extracellular to periplasm, no gene assigned.
- 2-deoxyadenosine [extracellular space] <-> 2-deoxyadenosine [periplasm]. 2-deoxyadenosine diffusion extracellular to periplasm, no gene assigned.
- 2-deoxyadenosine [periplasm] + H+ [periplasm] <-> 2-deoxyadenosine [cytosol] + H+ [cytosol]. deoxyadenosine transport in via proton symport reversible, periplasmatic, no gene assigned.
- Diclofenac Acyl Glucuronide [extracellular space] <-> Diclofenac Acyl Glucuronide [periplasm]. Diclofenac Acyl Glucuronide diffusion extracellular to periplasm, no gene assigned.
- Diclofenac Acyl Glucuronide [periplasm] + H+ [periplasm] -> Diclofenac Acyl Glucuronide [cytosol] + H+ [cytosol]. Glucuronate transport in via proton symport Diclofenac Acyl Glucuronide, periplasmatic, no gene assigned.
- Diclofenac [cytosol] -> Diclofenac [periplasm]. beta-glucuronidase reaction product export Diclofenac, periplasmatic, no gene assigned.
- Diclofenac [extracellular space] <-> Diclofenac [periplasm]. Diclofenac diffusion extracellular to periplasm, no gene assigned.
- Deoxycytidine [extracellular space] <-> Deoxycytidine [periplasm]. Deoxycytidine diffusion extracellular to periplasm, no gene assigned.
- Deoxycytidine [periplasm] + H+ [periplasm] <-> Deoxycytidine [cytosol] + H+ [cytosol]. deoxycytidine transport in via proton symport reversible, periplasmatic, no gene assigned.
- Di-N-Desethylamiodarone Glucuronide Conjugate (DDEA_Glc) [extracellular space] <-> Di-N-Desethylamiodarone Glucuronide Conjugate (DDEA_Glc) [periplasm]. Di-N-Desethylamiodarone Glucuronide Conjugate (DDEA_Glc)  diffusion extracellular to periplasm, no gene assigned.
- Di-N-Desethylamiodarone Glucuronide Conjugate (DDEA_Glc) [periplasm] + H+ [periplasm] -> Di-N-Desethylamiodarone Glucuronide Conjugate (DDEA_Glc) [cytosol] + H+ [cytosol]. Glucuronate transport in via proton symport Di-N-Desethylamiodarone Glucuronide Conjugate (DDEA_Glc), periplasmatic, no gene assigned.
- Di-N-Desethylamiodarone (DDEA) [cytosol] -> Di-N-Desethylamiodarone (DDEA) [periplasm]. beta-glucuronidase reaction product export Di-N-Desethylamiodarone (DDEA), periplasmatic, no gene assigned.
- Di-N-Desethylamiodarone (DDEA) [extracellular space] <-> Di-N-Desethylamiodarone (DDEA) [periplasm]. Di-N-Desethylamiodarone (DDEA)  diffusion extracellular to periplasm, no gene assigned.
- Desmethylastemozole Glucuronide [extracellular space] <-> Desmethylastemozole Glucuronide [periplasm]. Desmethylastemozole Glucuronide diffusion extracellular to periplasm, no gene assigned.
- Desmethylastemozole Glucuronide [periplasm] + H+ [periplasm] -> Desmethylastemozole Glucuronide [cytosol] + H+ [cytosol]. Glucuronate transport in via proton symport Desmethylastemozole Glucuronide, periplasmatic, no gene assigned.
- Desmethylastemizole [cytosol] -> Desmethylastemizole [periplasm]. beta-glucuronidase reaction product export Desmethylastemizole, periplasmatic, no gene assigned.
- Desmethylastemizole [extracellular space] <-> Desmethylastemizole [periplasm]. Desmethylastemizole diffusion extracellular to periplasm, no gene assigned.
- Gemcitabine [extracellular space] <-> Gemcitabine [periplasm]. Gemcitabine diffusion extracellular to periplasm, no gene assigned.
- Gemcitabine + H2O + H+ -> 2,2-Difluorodeoxyuridine + Ammonium in the periplasm. Cytidine Deaminase (Gemcitabine), periplasmatic, no gene assigned.
- 2,2-Difluorodeoxyuridine [extracellular space] <-> 2,2-Difluorodeoxyuridine [periplasm]. 2,2-Difluorodeoxyuridine diffusion extracellular to periplasm, no gene assigned.
- Deoxyguanosine [extracellular space] <-> Deoxyguanosine [periplasm]. Deoxyguanosine diffusion extracellular to periplasm, no gene assigned.
- Deoxyguanosine [periplasm] + H+ [periplasm] -> Deoxyguanosine [cytosol] + H+ [cytosol]. deoxyguanosine transport in via proton symport, periplasmatic, no gene assigned.
- 5,6-Dihydro-5-fluorouracil [extracellular space] <-> 5,6-Dihydro-5-fluorouracil [periplasm]. 5,6-Dihydro-5-fluorouracil diffusion extracellular to periplasm, no gene assigned.
- 5,6-Dihydro-5-fluorouracil [periplasm] <-> 5,6-Dihydro-5-fluorouracil [cytosol]. 5,6-Dihydro 5-Fluoro Uracil Transport via Faciliated Diffusion, periplasmatic, no gene assigned.
- Digoxin 16-Glucuronide [extracellular space] <-> Digoxin 16-Glucuronide [periplasm]. Digoxin 16-Glucuronide diffusion extracellular to periplasm, no gene assigned.
- Digoxin 16-Glucuronide [periplasm] + H+ [periplasm] -> Digoxin 16-Glucuronide [cytosol] + H+ [cytosol]. Glucuronate transport in via proton symport Digoxin 16-Glucuronide, periplasmatic, no gene assigned.
- Digoxin [cytosol] -> Digoxin [periplasm]. beta-glucuronidase reaction product export Digoxin, periplasmatic, no gene assigned.
- Digoxin [extracellular space] <-> Digoxin [periplasm]. Digoxin diffusion extracellular to periplasm, no gene assigned.
- Deoxyinosine [extracellular space] <-> Deoxyinosine [periplasm]. Deoxyinosine diffusion extracellular to periplasm, no gene assigned.
- Deoxyinosine [periplasm] + H+ [periplasm] -> Deoxyinosine [cytosol] + H+ [cytosol]. deoxyinosine transport in via proton symport, periplasmatic, no gene assigned.
- Deleobuvir Glucuronide [extracellular space] <-> Deleobuvir Glucuronide [periplasm]. Deleobuvir Glucuronide diffusion extracellular to periplasm, no gene assigned.
- Deleobuvir Glucuronide [periplasm] + H+ [periplasm] -> Deleobuvir Glucuronide [cytosol] + H+ [cytosol]. Glucuronate transport in via proton symport Deleobuvir Glucuronide, periplasmatic, no gene assigned.
- Deleobuvir [cytosol] -> Deleobuvir [periplasm]. beta-glucuronidase reaction product export Deleobuvir, periplasmatic, no gene assigned.
- Deleobuvir [extracellular space] <-> Deleobuvir [periplasm]. Deleobuvir diffusion extracellular to periplasm, no gene assigned.
- Dimethylamine [extracellular space] <-> Dimethylamine [periplasm]. Dimethylamine diffusion extracellular to periplasm, no gene assigned.
- Dimethylamine [periplasm] + H+ [periplasm] <-> Dimethylamine [cytosol] + H+ [cytosol]. Dimethylamine transport via proton symport, reversible, periplasmatic, no gene assigned.
- Dimethyl sulfoxide [extracellular space] <-> Dimethyl sulfoxide [periplasm]. Dimethyl sulfoxide diffusion extracellular to periplasm, no gene assigned.
- Dimethyl sulfide [extracellular space] <-> Dimethyl sulfide [periplasm]. Dimethyl sulfide diffusion extracellular to periplasm, no gene assigned.
- 5-O-Desmethyl Donepezil [cytosol] -> 5-O-Desmethyl Donepezil [periplasm]. beta-glucuronidase reaction product export 5-O-Desmethyl Donepezil, periplasmatic, no gene assigned.
- 5-O-Desmethyl Donepezil [extracellular space] <-> 5-O-Desmethyl Donepezil [periplasm]. 5-O-Desmethyl Donepezil diffusion extracellular to periplasm, no gene assigned.
- 6-O-Desmethyldonepezil [cytosol] -> 6-O-Desmethyldonepezil [periplasm]. beta-glucuronidase reaction product export 6-O-Desmethyldonepezil, periplasmatic, no gene assigned.
- 6-O-Desmethyldonepezil [extracellular space] <-> 6-O-Desmethyldonepezil [periplasm]. 6-O-Desmethyldonepezil diffusion extracellular to periplasm, no gene assigned.
- Donepezil Metabolite M11 [extracellular space] <-> Donepezil Metabolite M11 [periplasm]. Donepezil Metabolite M11 diffusion extracellular to periplasm, no gene assigned.
- Donepezil Metabolite M11 [periplasm] + H+ [periplasm] -> Donepezil Metabolite M11 [cytosol] + H+ [cytosol]. Glucuronate transport in via proton symport Donepezil Metabolite M11, periplasmatic, no gene assigned.
- Donepezil Metabolite M12 [extracellular space] <-> Donepezil Metabolite M12 [periplasm]. Donepezil Metabolite M12 diffusion extracellular to periplasm, no gene assigned.
- Donepezil Metabolite M12 [periplasm] + H+ [periplasm] -> Donepezil Metabolite M12 [cytosol] + H+ [cytosol]. Glucuronate transport in via proton symport Donepezil Metabolite M12, periplasmatic, no gene assigned.
- Donepezil Metabolite M13 [extracellular space] <-> Donepezil Metabolite M13 [periplasm]. Donepezil Metabolite M13 diffusion extracellular to periplasm, no gene assigned.
- Donepezil Metabolite M13 [periplasm] + H+ [periplasm] -> Donepezil Metabolite M13 [cytosol] + H+ [cytosol]. Glucuronate transport in via proton symport Donepezil Metabolite M13, periplasmatic, no gene assigned.
- Donepezil Metabolite M14 [extracellular space] <-> Donepezil Metabolite M14 [periplasm]. Donepezil Metabolite M14 diffusion extracellular to periplasm, no gene assigned.
- Donepezil Metabolite M14 [periplasm] + H+ [periplasm] -> Donepezil Metabolite M14 [cytosol] + H+ [cytosol]. Glucuronate transport in via proton symport Donepezil Metabolite M14, periplasmatic, no gene assigned.
- Donepezil Metabolite M9 [cytosol] -> Donepezil Metabolite M9 [periplasm]. beta-glucuronidase reaction product export Donepezil Metabolite M9, periplasmatic, no gene assigned.
- Donepezil Metabolite M9 [extracellular space] <-> Donepezil Metabolite M9 [periplasm]. Donepezil Metabolite M9 diffusion extracellular to periplasm, no gene assigned.
- Etravarine Dihydroxylated Glucuronide [extracellular space] <-> Etravarine Dihydroxylated Glucuronide [periplasm]. Etravarine Dihydroxylated Glucuronide diffusion extracellular to periplasm, no gene assigned.
- Etravarine Dihydroxylated Glucuronide [periplasm] + H+ [periplasm] -> Etravarine Dihydroxylated Glucuronide [cytosol] + H+ [cytosol]. Glucuronate transport in via proton symport Etravarine Dihydroxylated Glucuronide, periplasmatic, no gene assigned.
- Etravarine Dihydroxylated (M4, M5, M6) [cytosol] -> Etravarine Dihydroxylated (M4, M5, M6) [periplasm]. beta-glucuronidase reaction product export Etravarine Dihydroxylated (M4  M5  M6), periplasmatic, no gene assigned.
- Etravarine Dihydroxylated (M4, M5, M6) [extracellular space] <-> Etravarine Dihydroxylated (M4, M5, M6) [periplasm]. Etravarine Dihydroxylated (M4, M5, M6) diffusion extracellular to periplasm, no gene assigned.
- Dihydroxyvoriconazole Glucuronide [extracellular space] <-> Dihydroxyvoriconazole Glucuronide [periplasm]. Dihydroxyvoriconazole Glucuronide diffusion extracellular to periplasm, no gene assigned.
- Dihydroxyvoriconazole Glucuronide [periplasm] + H+ [periplasm] -> Dihydroxyvoriconazole Glucuronide [cytosol] + H+ [cytosol]. Glucuronate transport in via proton symport Dihydroxyvoriconazole Glucuronide, periplasmatic, no gene assigned.
- Dihydroxyvoriconazole [cytosol] -> Dihydroxyvoriconazole [periplasm]. beta-glucuronidase reaction product export Dihydroxyvoriconazole, periplasmatic, no gene assigned.
- Dihydroxyvoriconazole [extracellular space] <-> Dihydroxyvoriconazole [periplasm]. Dihydroxyvoriconazole diffusion extracellular to periplasm, no gene assigned.
- 2-deoxy-D-ribose [extracellular space] <-> 2-deoxy-D-ribose [periplasm]. 2-deoxy-D-ribose diffusion extracellular to periplasm, no gene assigned.
- ATP [cytosol] + 2-deoxy-D-ribose [periplasm] + H2O [cytosol] -> ADP [cytosol] + 2-deoxy-D-ribose [cytosol] + H+ [cytosol] + phosphate [cytosol]. Deoxyribose transport via ABC system, periplasmatic, no gene assigned.
- Deoxyuridine [extracellular space] <-> Deoxyuridine [periplasm]. Deoxyuridine diffusion extracellular to periplasm, no gene assigned.
- Deoxyuridine [periplasm] + H+ [periplasm] -> Deoxyuridine [cytosol] + H+ [cytosol]. deoxyuridine transport in via proton symport, periplasmatic, no gene assigned.
- Dextrorphan O-Glucuronide [extracellular space] <-> Dextrorphan O-Glucuronide [periplasm]. Dextrorphan O-Glucuronide diffusion extracellular to periplasm, no gene assigned.
- Dextrorphan O-Glucuronide [periplasm] + H+ [periplasm] -> Dextrorphan O-Glucuronide [cytosol] + H+ [cytosol]. Glucuronate transport in via proton symport Dextrorphan O-Glucuronide, periplasmatic, no gene assigned.
- Dextrorphan [cytosol] -> Dextrorphan [periplasm]. beta-glucuronidase reaction product export Dextrorphan, periplasmatic, no gene assigned.
- Dextrorphan [extracellular space] <-> Dextrorphan [periplasm]. Dextrorphan diffusion extracellular to periplasm, no gene assigned.
- Efavirenz Glucuronide [extracellular space] <-> Efavirenz Glucuronide [periplasm]. Efavirenz Glucuronide diffusion extracellular to periplasm, no gene assigned.
- Efavirenz Glucuronide [periplasm] + H+ [periplasm] -> Efavirenz Glucuronide [cytosol] + H+ [cytosol]. Glucuronate transport in via proton symport Efavirenz Glucuronide, periplasmatic, no gene assigned.
- Efavirenz [cytosol] -> Efavirenz [periplasm]. beta-glucuronidase reaction product export Efavirenz, periplasmatic, no gene assigned.
- Efavirenz [extracellular space] <-> Efavirenz [periplasm]. Efavirenz diffusion extracellular to periplasm, no gene assigned.
- Eltrombopag Glucuronide (M2) [extracellular space] <-> Eltrombopag Glucuronide (M2) [periplasm]. Eltrombopag Glucuronide (M2) diffusion extracellular to periplasm, no gene assigned.
- Eltrombopag Glucuronide (M2) [periplasm] + H+ [periplasm] -> Eltrombopag Glucuronide (M2) [cytosol] + H+ [cytosol]. Glucuronate transport in via proton symport Eltrombopag Glucuronide (M2), periplasmatic, no gene assigned.
- Eltrombopag M3 (Glucuronide Conjugate) [extracellular space] <-> Eltrombopag M3 (Glucuronide Conjugate) [periplasm]. Eltrombopag M3 (Glucuronide Conjugate) diffusion extracellular to periplasm, no gene assigned.
- Eltrombopag M3 (Glucuronide Conjugate) [periplasm] + H+ [periplasm] -> Eltrombopag M3 (Glucuronide Conjugate) [cytosol] + H+ [cytosol]. Glucuronate transport in via proton symport Eltrombopag M3 (Glucuronide Conjugate), periplasmatic, no gene assigned.
- Eltrombopag M4 (Glucuronide Conjugate) [extracellular space] <-> Eltrombopag M4 (Glucuronide Conjugate) [periplasm]. Eltrombopag M4 (Glucuronide Conjugate) diffusion extracellular to periplasm, no gene assigned.
- Eltrombopag M4 (Glucuronide Conjugate) [periplasm] + H+ [periplasm] -> Eltrombopag M4 (Glucuronide Conjugate) [cytosol] + H+ [cytosol]. Glucuronate transport in via proton symport Eltrombopag M4 (Glucuronide Conjugate), periplasmatic, no gene assigned.
- Eltrombopag [cytosol] -> Eltrombopag [periplasm]. beta-glucuronidase reaction product export Eltrombopag, periplasmatic, no gene assigned.
- Eltrombopag [extracellular space] <-> Eltrombopag [periplasm]. Eltrombopag diffusion extracellular to periplasm, no gene assigned.
- 17beta-estradiol 3-glucosiduronic acid [extracellular space] <-> 17beta-estradiol 3-glucosiduronic acid [periplasm]. 17beta-estradiol 3-glucosiduronic acid diffusion extracellular to periplasm, no gene assigned.
- 17beta-estradiol 3-glucosiduronic acid [periplasm] + H+ [periplasm] -> 17beta-estradiol 3-glucosiduronic acid [cytosol] + H+ [cytosol]. Glucuronate transport in via proton symport estradiol-17-glucuronide, periplasmatic, no gene assigned.
- Estradiol c [cytosol] -> Estradiol c [periplasm]. beta-glucuronidase reaction product export estradiol, periplasmatic, no gene assigned.
- Estradiol c [extracellular space] <-> Estradiol c [periplasm]. estradiol diffusion extracellular to periplasm, no gene assigned.
- 16-Glucuronide-estriol [extracellular space] <-> 16-Glucuronide-estriol [periplasm]. 16-Glucuronide-estriol diffusion extracellular to periplasm, no gene assigned.
- 16-Glucuronide-estriol [periplasm] + H+ [periplasm] -> 16-Glucuronide-estriol [cytosol] + H+ [cytosol]. Glucuronate transport in via proton symport estriol-16-glucuronide, periplasmatic, no gene assigned.
- Estriol c [cytosol] -> Estriol c [periplasm]. beta-glucuronidase reaction product export estriol, periplasmatic, no gene assigned.
- Estriol c [extracellular space] <-> Estriol c [periplasm]. estriol diffusion extracellular to periplasm, no gene assigned.
- estrone 3-glucosiduronic acid [extracellular space] <-> estrone 3-glucosiduronic acid [periplasm]. estrone 3-glucosiduronic acid diffusion extracellular to periplasm, no gene assigned.
- estrone 3-glucosiduronic acid [periplasm] + H+ [periplasm] -> estrone 3-glucosiduronic acid [cytosol] + H+ [cytosol]. Glucuronate transport in via proton symport Estrone-3-glucuronide, periplasmatic, no gene assigned.
- Estrone cytosol [extracellular space] <-> Estrone cytosol [periplasm]. estrone diffusion extracellular to periplasm, no gene assigned.
- Estrone cytosol [cytosol] -> Estrone cytosol [periplasm]. beta-glucuronidase reaction product export estrone, periplasmatic, no gene assigned.
- Ethanolamine [extracellular space] <-> Ethanolamine [periplasm]. etha[c] diffusion extracellular to periplasm, no gene assigned.
- Ethanolamine [periplasm] + H+ [periplasm] -> Ethanolamine [cytosol] + H+ [cytosol]. Ethanolamine transport in via proton symport, periplasmatic, no gene assigned.
- ethanesulfonate [extracellular space] <-> ethanesulfonate [periplasm]. ethanesulfonate diffusion extracellular to periplasm, no gene assigned.
- ATP [cytosol] + ethanesulfonate [periplasm] + H2O [cytosol] -> ADP [cytosol] + ethanesulfonate [cytosol] + H+ [cytosol] + phosphate [cytosol]. ethanesulfonate transport via ABC system, periplasmatic, no gene assigned.
- Ethanol [extracellular space] <-> Ethanol [periplasm]. ethanol diffusion extracellular to periplasm, no gene assigned.
- Ethanol [periplasm] + H+ [periplasm] <-> Ethanol [cytosol] + H+ [cytosol]. ethanol reversible transport via proton symport, periplasmatic, no gene assigned.
- Ezetimibe Glucuronide [extracellular space] <-> Ezetimibe Glucuronide [periplasm]. Ezetimibe Glucuronide diffusion extracellular to periplasm, no gene assigned.
- Ezetimibe Glucuronide [periplasm] + H+ [periplasm] -> Ezetimibe Glucuronide [cytosol] + H+ [cytosol]. Glucuronate transport in via proton symport Ezetimibe Glucuronide, periplasmatic, no gene assigned.
- Ezetimibe [cytosol] -> Ezetimibe [periplasm]. beta-glucuronidase reaction product export Ezetimibe, periplasmatic, no gene assigned.
- Ezetimibe [extracellular space] <-> Ezetimibe [periplasm]. Ezetimibe diffusion extracellular to periplasm, no gene assigned.
- formaldehyde [extracellular space] <-> formaldehyde [periplasm]. formaldehyde diffusion extracellular to periplasm, no gene assigned.
- formaldehyde [periplasm] <-> formaldehyde [cytosol]. Free Diffusion, periplasmatic, no gene assigned.
- 5-Fluorocytosine [extracellular space] <-> 5-Fluorocytosine [periplasm]. 5-Fluorocytosine diffusion extracellular to periplasm, no gene assigned.
- 5-Fluorocytosine [periplasm] <-> 5-Fluorocytosine [cytosol]. 5-fluorocytosine transport via Faciliated Diffusion, periplasmatic, no gene assigned.
- Fe2+ [extracellular space] <-> Fe2+ [periplasm]. Fe2+ diffusion extracellular to periplasm, no gene assigned.
- ATP [cytosol] + Fe2+ [periplasm] + H2O [cytosol] -> ADP [cytosol] + Fe2+ [cytosol] + H+ [cytosol] + phosphate [cytosol]. iron (II) transport via ABC system, periplasmatic, no gene assigned.
- Fe3+ [extracellular space] <-> Fe3+ [periplasm]. Fe3+ diffusion extracellular to periplasm, no gene assigned.
- ATP [cytosol] + Fe3+ [periplasm] + H2O [cytosol] -> ADP [cytosol] + Fe3+ [cytosol] + H+ [cytosol] + phosphate [cytosol]. iron (III) transport via ABC system, periplasmatic (EC 3.6.3.30), no gene assigned.
- Fe3+ [periplasm] -> Fe3+ [cytosol]. iron III transport, periplasmatic, no gene assigned.
- Ferrichrome [extracellular space] <-> Ferrichrome [periplasm]. Ferrichrome diffusion extracellular to periplasm, no gene assigned.
- ATP [cytosol] + Ferrichrome [periplasm] + H2O [cytosol] -> ADP [cytosol] + Ferrichrome [cytosol] + H+ [cytosol] + phosphate [cytosol]. Ferrichrome transport via ABC module, periplasmatic (EC 3.6.3.34), no gene assigned.
- Folate [cytosol] -> Folate [periplasm]. Folate secretion, periplasmatic, no gene assigned.
- Folate [extracellular space] <-> Folate [periplasm]. Folate diffusion extracellular to periplasm, no gene assigned.
- Formate [extracellular space] <-> Formate [periplasm]. Formate diffusion extracellular to periplasm, no gene assigned.
- Formate [periplasm] <-> Formate [cytosol]. formate transport via diffusion, periplasmatic, no gene assigned.
- D-Fructuronate [extracellular space] <-> D-Fructuronate [periplasm]. D-Fructuronate diffusion extracellular to periplasm, no gene assigned.
- D-Fructuronate [periplasm] + H+ [periplasm] <-> D-Fructuronate [cytosol] + H+ [cytosol]. D-fructuronate transport via proton symport, reversible, periplasmatic, no gene assigned.
- D-Fructose [extracellular space] <-> D-Fructose [periplasm]. D-Fructose diffusion extracellular to periplasm, no gene assigned.
- D-Fructose [periplasm] + Phosphoenolpyruvate [cytosol] -> D-Fructose 1-phosphate [cytosol] + Pyruvate [cytosol]. D-fructose transport via PEP:Pyr PTS, periplasmatic, no gene assigned.
- L-Fucose 1-phosphate [extracellular space] <-> L-Fucose 1-phosphate [periplasm]. L-Fucose 1-phosphate diffusion extracellular to periplasm, no gene assigned.
- L-Fucose 1-phosphate [periplasm] + 2 phosphate [cytosol] <-> L-Fucose 1-phosphate [cytosol] + 2 phosphate [periplasm]. Fucose 1-phosphate transport via phosphate antiport, periplasmatic, no gene assigned.
- Fumarate [extracellular space] <-> Fumarate [periplasm]. Fumarate diffusion extracellular to periplasm, no gene assigned.
- Fumarate [periplasm] + 2 H+ [periplasm] -> Fumarate [cytosol] + 2 H+ [cytosol]. Fumarate transport via proton symport (2 H), periplasmatic, no gene assigned.
- Fumarate [cytosol] <-> Fumarate [periplasm]. Fumarate transport via diffusion, periplasmatic, no gene assigned.
- Fumarate [periplasm] + H+ [periplasm] -> Fumarate [cytosol] + H+ [cytosol]. fumarate irreversible transport via symport, periplasmatic, no gene assigned.
- fluvstatin-glucuronide [extracellular space] <-> fluvstatin-glucuronide [periplasm]. fluvstatin-glucuronide diffusion extracellular to periplasm, no gene assigned.
- fluvstatin-glucuronide [periplasm] + H+ [periplasm] -> fluvstatin-glucuronide [cytosol] + H+ [cytosol]. Glucuronate transport in via proton symport fluvstatin-glucuronide, periplasmatic, no gene assigned.
- des-isopropyl-dihydro-fluvastatin-tetranor-glucuronide [extracellular space] <-> des-isopropyl-dihydro-fluvastatin-tetranor-glucuronide [periplasm]. des-isopropyl-dihydro-fluvastatin-tetranor-glucuronide diffusion extracellular to periplasm, no gene assigned.
- des-isopropyl-dihydro-fluvastatin-tetranor-glucuronide [periplasm] + H+ [periplasm] -> des-isopropyl-dihydro-fluvastatin-tetranor-glucuronide [cytosol] + H+ [cytosol]. Glucuronate transport in via proton symport des-isopropyl-dihydro-fluvastatin-tetranor-glucuronide, periplasmatic, no gene assigned.
- des-isopropyl-dihydro-fluvastatin-tetranor [cytosol] -> des-isopropyl-dihydro-fluvastatin-tetranor [periplasm]. beta-glucuronidase reaction product export des-isopropyl-dihydro-fluvastatin-tetranor, periplasmatic, no gene assigned.
- des-isopropyl-dihydro-fluvastatin-tetranor [extracellular space] <-> des-isopropyl-dihydro-fluvastatin-tetranor [periplasm]. des-isopropyl-dihydro-fluvastatin-tetranor diffusion extracellular to periplasm, no gene assigned.
- fluvastatin [cytosol] -> fluvastatin [periplasm]. beta-glucuronidase reaction product export fluvastatin, periplasmatic, no gene assigned.
- fluvastatin [extracellular space] <-> fluvastatin [periplasm]. fluvastatin diffusion extracellular to periplasm, no gene assigned.
- D-Glucose 6-phosphate [extracellular space] <-> D-Glucose 6-phosphate [periplasm]. D-Glucose 6-phosphate diffusion extracellular to periplasm, no gene assigned.
- D-Glucose 6-phosphate [periplasm] + 2 phosphate [cytosol] -> D-Glucose 6-phosphate [cytosol] + 2 phosphate [periplasm]. Glucose-6-phosphate transport via phosphate antiport, periplasmatic, no gene assigned.
- D-Galactonate [extracellular space] <-> D-Galactonate [periplasm]. D-Galactonate diffusion extracellular to periplasm, no gene assigned.
- D-Galactonate [periplasm] + H+ [periplasm] <-> D-Galactonate [cytosol] + H+ [cytosol]. D-galactonate transport via proton symport, reversible, periplasmatic, no gene assigned.
- D-Galactarate [extracellular space] <-> D-Galactarate [periplasm]. D-Galactarate diffusion extracellular to periplasm, no gene assigned.
- D-Galactarate [periplasm] + H+ [periplasm] <-> D-Galactarate [cytosol] + H+ [cytosol]. galactarate transport in via proton symport, periplasmatic, no gene assigned.
- galactitol [extracellular space] <-> galactitol [periplasm]. galactitol diffusion extracellular to periplasm, no gene assigned.
- galactitol [periplasm] + Phosphoenolpyruvate [cytosol] -> Galactitol 1-phosphate [cytosol] + Pyruvate [cytosol]. Galactitol transport via PEP:Pyr PTS, periplasmatic, no gene assigned.
- D-Galacturonate [cytosol] + H+ [cytosol] <-> D-Galacturonate [periplasm] + H+ [periplasm]. galacturonate transport in via proton symport, periplasmatic, no gene assigned.
- D-Galacturonate [extracellular space] <-> D-Galacturonate [periplasm]. D-Galacturonate diffusion extracellular to periplasm, no gene assigned.
- D-Galactose [extracellular space] <-> D-Galactose [periplasm]. D-Galactose diffusion extracellular to periplasm, no gene assigned.
- ATP [cytosol] + D-Galactose [periplasm] + H2O [cytosol] -> ADP [cytosol] + D-Galactose [cytosol] + H+ [cytosol] + phosphate [cytosol]. D-galactose transport via ABC system, periplasmatic (EC 3.6.3.17), no gene assigned.
- D-Galactose [periplasm] <-> D-Galactose [cytosol]. Galactose Transport (Uniport), periplasmatic, no gene assigned.
- D-Galactose [periplasm] + 2 H+ [periplasm] -> D-Galactose [cytosol] + 2 H+ [cytosol]. D-Galactose Transport via Proton Symport, periplasmatic, no gene assigned.
- D-Glucosamine [extracellular space] <-> D-Glucosamine [periplasm]. D-Glucosamine diffusion extracellular to periplasm, no gene assigned.
- D-Glucosamine [periplasm] + Phosphoenolpyruvate [cytosol] -> D-Glucosamine 6-phosphate [cytosol] + Pyruvate [cytosol]. D-glucosamine transport via PEP:Pyr PTS, periplasmatic, no gene assigned.
- gamma-butyrobetaine [cytosol] -> gamma-butyrobetaine [periplasm]. gamma-butyrobetaine transport, periplasmatic, no gene assigned.
- glucuronide-conjugate of 3-methoxy-acetaminophen [extracellular space] <-> glucuronide-conjugate of 3-methoxy-acetaminophen [periplasm]. glucuronide-conjugate of 3-methoxy-acetaminophen diffusion extracellular to periplasm, no gene assigned.
- glucuronide-conjugate of 3-methoxy-acetaminophen [periplasm] + H+ [periplasm] -> glucuronide-conjugate of 3-methoxy-acetaminophen [cytosol] + H+ [cytosol]. Glucuronate transport in via proton symport glucuronide-conjugate of 3-methoxy-acetaminophen, periplasmatic, no gene assigned.
- D-gluconate [extracellular space] <-> D-gluconate [periplasm]. D-gluconate diffusion extracellular to periplasm, no gene assigned.
- D-gluconate [periplasm] + H+ [periplasm] <-> D-gluconate [cytosol] + H+ [cytosol]. D-gluconate transport via proton symport, reversible, periplasmatic, no gene assigned.
- D-glucarate(2-) [extracellular space] <-> D-glucarate(2-) [periplasm]. D-glucarate(2-) diffusion extracellular to periplasm, no gene assigned.
- D-glucarate(2-) [periplasm] + H+ [periplasm] <-> D-glucarate(2-) [cytosol] + H+ [cytosol]. glucarate transport in via proton symport, periplasmatic, no gene assigned.
- D-glucuronate [extracellular space] <-> D-glucuronate [periplasm]. D-glucuronate diffusion extracellular to periplasm, no gene assigned.
- D-glucuronate [periplasm] + H+ [periplasm] <-> D-glucuronate [cytosol] + H+ [cytosol]. glucuronate transport in via proton symport, periplasmatic, no gene assigned.
- D-glucose [extracellular space] <-> D-glucose [periplasm]. D-glucose diffusion extracellular to periplasm, no gene assigned.
- ATP [cytosol] + D-glucose [periplasm] + H2O [cytosol] -> ADP [cytosol] + D-glucose [cytosol] + H+ [cytosol] + phosphate [cytosol]. D-glucose transport via ABC system, periplasmatic (EC 3.6.3.17), no gene assigned.
- D-glucose [periplasm] + Phosphoenolpyruvate [cytosol] -> D-Glucose 6-phosphate [cytosol] + Pyruvate [cytosol]. D-glucose transport via PEP:Pyr PTS, periplasmatic, no gene assigned.
- D-glucose [periplasm] + H+ [periplasm] -> D-glucose [cytosol] + H+ [cytosol]. D-glucose transport in via proton symport, periplasmatic, no gene assigned.
- L-glutamine [extracellular space] <-> L-glutamine [periplasm]. L-glutamine diffusion extracellular to periplasm, no gene assigned.
- ATP [cytosol] + L-glutamine [periplasm] + H2O [cytosol] -> ADP [cytosol] + L-glutamine [cytosol] + H+ [cytosol] + phosphate [cytosol]. L-glutamine transport via ABC system, periplasmatic (EC 3.6.3.21), no gene assigned.
- L-glutamine [periplasm] + H+ [periplasm] <-> L-glutamine [cytosol] + H+ [cytosol]. L-glutamine reversible transport via proton symport, periplasmatic, no gene assigned.
- Galantamine Glucuronide [extracellular space] <-> Galantamine Glucuronide [periplasm]. Galantamine Glucuronide diffusion extracellular to periplasm, no gene assigned.
- Galantamine Glucuronide [periplasm] + H+ [periplasm] -> Galantamine Glucuronide [cytosol] + H+ [cytosol]. Glucuronate transport in via proton symport Galantamine Glucuronide, periplasmatic, no gene assigned.
- Galantamine [cytosol] -> Galantamine [periplasm]. beta-glucuronidase reaction product export Galantamine, periplasmatic, no gene assigned.
- Galantamine [extracellular space] <-> Galantamine [periplasm]. Galantamine diffusion extracellular to periplasm, no gene assigned.
- L-glutamate [extracellular space] <-> L-glutamate [periplasm]. L-glutamate diffusion extracellular to periplasm, no gene assigned.
- ATP [cytosol] + L-glutamate [periplasm] + H2O [cytosol] -> ADP [cytosol] + L-glutamate [cytosol] + H+ [cytosol] + phosphate [cytosol]. L-glutamate transport via ABC system, periplasmatic (EC 3.6.3.21), no gene assigned.
- L-glutamate [periplasm] + H+ [periplasm] -> L-glutamate [cytosol] + H+ [cytosol]. L-glutamate transport in via proton symport, periplasmatic, no gene assigned.
- L-glutamate [periplasm] + Sodium [periplasm] -> L-glutamate [cytosol] + Sodium [cytosol]. Major Facilitator (Mfs) Tcdb:2.A.18.6.3, periplasmatic, no gene assigned.
- Glycyl-L-asparagine [extracellular space] <-> Glycyl-L-asparagine [periplasm]. Glycyl-L-asparagine diffusion extracellular to periplasm, no gene assigned.
- ATP [cytosol] + Glycyl-L-asparagine [periplasm] + H2O [cytosol] -> ADP [cytosol] + Glycyl-L-asparagine [cytosol] + H+ [cytosol] + phosphate [cytosol]. Glycyl-L-asparagine transport via ABC system, periplasmatic, no gene assigned.
- Glycyl-L-aspartate [extracellular space] <-> Glycyl-L-aspartate [periplasm]. Glycyl-L-aspartate diffusion extracellular to periplasm, no gene assigned.
- ATP [cytosol] + Glycyl-L-aspartate [periplasm] + H2O [cytosol] -> ADP [cytosol] + Glycyl-L-aspartate [cytosol] + H+ [cytosol] + phosphate [cytosol]. Glycyl-L-aspartate transport via ABC system, periplasmatic, no gene assigned.